Lactobacillus taiwanensis strain 114t (Tjmoutinho/Lactobacillus): Alanine, aspartate and glutamate metabolism
Organism: Lactobacillus taiwanensis
9 reactions and 8 genes.
The model file names no subsystems; reactions are grouped by the subsystem or pathway that their identifiers have in BiGG, VMH, KEGG or MetaCyc, so a group may be only a fragment of its pathway.

- H2O + NADP + 4-Oxobutanoate => NADPH + Succinate + 2 H+ in the cytosol. Succinate-semialdehyde:NADP+ oxidoreductase (EC 1.2.1.16, 1.2.1.79), encoded by 508451_._11_._peg_._1446.
- H2O + N-Acetyl-L-aspartate <=> Acetate + L-Aspartate in the cytosol. N-Acetyl-L-aspartate amidohydrolase (EC 3.5.1.15), encoded by 508451_._11_._peg_._390.
- H2O + ATP + L-Aspartate + L-Glutamine => PPi + AMP + L-Glutamate + 2 H+ + L-Asparagine in the cytosol. L-aspartate:L-glutamine amido-ligase (AMP-forming) (EC 6.3.5.4), encoded by 508451_._11_._peg_._63.
- ATP + NH3 + L-Glutamate => ADP + Phosphate + L-Glutamine + H+ in the cytosol. L-Glutamate:ammonia ligase (ADP-forming) (EC 6.3.1.2), encoded by 508451_._11_._peg_._2027.
- H2O + L-Glutamine => NH3 + L-Glutamate in the cytosol. L-Glutamine amidohydrolase (EC 3.5.1.2, 3.5.1.38, 6.3.5.4), encoded by 508451_._11_._peg_._1365.
- 2-Oxoglutarate + L-Aspartate <=> L-Glutamate + Oxaloacetate in the cytosol. L-Aspartate:2-oxoglutarate aminotransferase (EC 2.6.1.1), encoded by 508451_._11_._peg_._1552.
- ATP + NH3 + L-Aspartate => PPi + AMP + 2 H+ + L-Asparagine in the cytosol. L-Aspartate:ammonia ligase (AMP-forming) (EC 6.3.1.1, 6.3.5.4), encoded by 508451_._11_._peg_._894.
- H2O + NAD + 4-Oxobutanoate => NADH + Succinate + 2 H+ in the cytosol. Succinate-semialdehyde:NAD+ oxidoreductase (EC 1.2.1.16, 1.2.1.24), encoded by 508451_._11_._peg_._1446.
- H2O + 2 ATP + CO2 + NH3 <=> 2 ADP + Phosphate + 3 H+ + Carbamoylphosphate in the cytosol. Carbon-dioxide:ammonia ligase (ADP-forming,carbamate-phosphorylating) (EC 6.3.4.16, 6.3.4.16-), encoded by 508451_._11_._peg_._1854.